One subsystem of KBase model GCF_000154785.2, a genome-scale metabolic model of Roseobacter litoralis Och 149: 7 reactions and 13 genes.
The model file names no subsystems; reactions are grouped by the subsystem or pathway that their identifiers have in BiGG, VMH, KEGG or MetaCyc, so a group may be only a fragment of its pathway.

1. dTTP:alpha-D-glucose-1-phosphate thymidylyltransferase, EC 2.7.7.24
   Glucose-1-phosphate + TTP ⇌ PPi + dTDPglucose  (cytosol)
   Genes: RLO149_RS22605
   KEGG R02328

2. dTDPglucose 4,6-hydro-lyase, EC 4.2.1.46
   dTDPglucose → H2O + dTDP-4-oxo-6-deoxy-D-glucose  (cytosol)
   Genes: RLO149_RS22615
   KEGG R06513

3. dTDP-4-dehydro-6-deoxy-D-glucose 3,5-epimerase, EC 5.1.3.13
   dTDP-4-oxo-6-deoxy-D-glucose ⇌ dTDP-4-oxo-L-rhamnose  (cytosol)
   Genes: RLO149_RS22620
   KEGG R06514

4. dTDP-6-deoxy-L-mannose:NADP+ 4-oxidoreductase, EC 1.1.1.133
   NADP + dTDP-rhamnose ⇌ NADPH + H+ + dTDP-4-oxo-L-rhamnose  (cytosol)
   Genes: RLO149_RS22610
   KEGG R02777

5. 1D-myo-Inositol 3-phosphate phosphohydrolase, EC 3.1.3.25
   H2O + Inositol 3-phosphate → Phosphate + L-Inositol  (cytosol)
   Genes: RLO149_RS12800 and RLO149_RS06485 and RLO149_RS09960
   KEGG R01187

6. myo-Inositol:NAD+ 2-oxidoreductase, EC 1.1.1.18
   NAD + L-Inositol ⇌ NADH + H+ + 2-Inosose  (cytosol)
   Genes: RLO149_RS00085 and RLO149_RS00075 and RLO149_RS18790 and RLO149_RS18780 and RLO149_RS18755
   KEGG R01183

7. ATP:D-glucose 6-phosphotransferase, EC 2.7.1.1, 2.7.1.2
   ATP + D-Glucose ⇌ ADP + H+ + D-glucose-6-phosphate  (cytosol)
   Genes: RLO149_RS03290
   KEGG R00299

Subsystem: Streptomycin biosynthesis